Cardiolipin Biosynthesis CL(20:4(5Z,8Z,11Z,14Z)/20:4(5Z,8Z,11Z,14Z)/20:4(5Z,8Z,11Z,14Z)/22:5(7Z,10Z,13Z,16Z,19Z)) (SMP0079903, PW080919)

Organism: Bos taurus
Category: Metabolic

Description
Cardiolipin (CL) is an important component of the inner mitochondrial membrane where it constitutes about 20% of the total lipid composition. It is essential for the optimal function of numerous enzymes that are involved in mitochondrial energy metabolism. (Wikipedia) Cardiolipin biosynthesis occurs mainly in the mitochondria, but there also exists an alternative synthesis route for CDP-diacylglycerol that takes place in the endoplasmic reticulum. This second route may supplement this pathway. All membrane-localized enzymes are coloured dark green in the image. First, dihydroxyacetone phosphate (or glycerone phosphate) from glycolysis is used by the cytosolic enzyme glycerol-3-phosphate dehydrogenase [NAD(+)] to synthesize sn-glycerol 3-phosphate. Second, the mitochondrial outer membrane enzyme glycerol-3-phosphate acyltransferase esterifies an acyl-group to the sn-1 position of sn-glycerol 3-phosphate to form 1-acyl-sn-glycerol 3-phosphate (lysophosphatidic acid or LPA). Third, the enzyme 1-acyl-sn-glycerol-3-phosphate acyltransferase converts LPA into phosphatidic acid (PA or 1,2-diacyl-sn-glycerol 3-phosphate) by esterifying an acyl-group to the sn-2 position of the glycerol backbone. PA is then transferred to the inner mitochondrial membrane to continue cardiolipin synthesis. Fourth, magnesium-dependent phosphatidate cytidylyltransferase catalyzes the conversion of PA into CDP-diacylglycerol. Fifth, CDP-diacylglycerol--glycerol-3-phosphate 3-phosphatidyltransferase synthesizes phosphatidylglycerophosphate (PGP). Sixth, phosphatidylglycerophosphatase and protein-tyrosine phosphatase dephosphorylates PGP to form phosphatidylglycerol (PG). Last, cardiolipin synthase catalyzes the synthesis of cardiolipin by transferring a phosphatidyl group from a second CDP-diacylglycerol to PG. It requires a divalent metal cation cofactor.

Reactions
1. NADH + Dihydroxyacetone phosphate + Hydrogen Ion => NAD + Glycerol 3-phosphate; enzyme: Glycerol-3-phosphate dehydrogenase [NAD(+)], cytoplasmic (GPD1)
2. Arachidonyl-CoA + Glycerol 3-phosphate => Coenzyme A + LPA(20:4(5Z,8Z,11Z,14Z)/0:0); enzyme: Dihydroxyacetone phosphate acyltransferase (GNPAT)
3. LPA(20:4(5Z,8Z,11Z,14Z)/0:0) + Arachidonyl-CoA => Coenzyme A + PA(20:4(5Z,8Z,11Z,14Z)/20:4(5Z,8Z,11Z,14Z)); enzyme: 1-acyl-sn-glycerol-3-phosphate acyltransferase delta (AGPAT4)
4. Transport: PA(20:4(5Z,8Z,11Z,14Z)/20:4(5Z,8Z,11Z,14Z)) [Mitochondrial Outer Membrane] => PA(20:4(5Z,8Z,11Z,14Z)/20:4(5Z,8Z,11Z,14Z)) [Mitochondrial Inner Membrane]
5. Cytidine triphosphate + PA(20:4(5Z,8Z,11Z,14Z)/20:4(5Z,8Z,11Z,14Z)) => Pyrophosphate + CDP-DG(20:4(5Z,8Z,11Z,14Z)/20:4(5Z,8Z,11Z,14Z)); enzyme: Phosphatidate cytidylyltransferase 2 (CDS2); EC 2.7.7.41
6. CDP-DG(20:4(5Z,8Z,11Z,14Z)/20:4(5Z,8Z,11Z,14Z)) + Glycerol 3-phosphate => Cytidine monophosphate + PGP(20:4(5Z,8Z,11Z,14Z)/20:4(5Z,8Z,11Z,14Z)); enzyme: CDP-diacylglycerol--glycerol-3-phosphate 3-phosphatidyltransferase, mitochondrial (PGS1); EC 2.7.8.5
7. Water + PGP(20:4(5Z,8Z,11Z,14Z)/20:4(5Z,8Z,11Z,14Z)) => Phosphate + PG(20:4(5Z,8Z,11Z,14Z)/20:4(5Z,8Z,11Z,14Z)); enzyme: Protein tyrosine phosphatase, mitochondrial 1 (PTPMT1)
8. CDP-DG(20:4(5Z,8Z,11Z,14Z)/22:5(7Z,10Z,13Z,16Z,19Z)) + PG(20:4(5Z,8Z,11Z,14Z)/20:4(5Z,8Z,11Z,14Z)) => Cytidine monophosphate + CL(20:4(5Z,8Z,11Z,14Z)/20:4(5Z,8Z,11Z,14Z)/20:4(5Z,8Z,11Z,14Z)/22:5(7Z,10Z,13Z,16Z,19Z)); enzyme: CRLS1 protein (CRLS1)

Linked pathways
Glycolysis via Dihydroxyacetone phosphate

Proteins
Glycerol-3-phosphate dehydrogenase [NAD(+)], cytoplasmic (GPD1, Q5EA88); Phosphatidate cytidylyltransferase 2 (CDS2, A0JNC1); Dihydroxyacetone phosphate acyltransferase (GNPAT, A4IF87); CDP-diacylglycerol--glycerol-3-phosphate 3-phosphatidyltransferase, mitochondrial (PGS1, Q2KJ28); CRLS1 protein (CRLS1, A5PJS7); Protein tyrosine phosphatase, mitochondrial 1 (PTPMT1, Q2NKZ7); 1-acyl-sn-glycerol-3-phosphate acyltransferase delta (AGPAT4, Q5E9R2)

Metabolites
Arachidonyl-CoA; CDP-DG(20:4(5Z,8Z,11Z,14Z)/20:4(5Z,8Z,11Z,14Z)); CDP-DG(20:4(5Z,8Z,11Z,14Z)/22:5(7Z,10Z,13Z,16Z,19Z)); CL(20:4(5Z,8Z,11Z,14Z)/20:4(5Z,8Z,11Z,14Z)/20:4(5Z,8Z,11Z,14Z)/22:5(7Z,10Z,13Z,16Z,19Z)); Coenzyme A; Cytidine monophosphate; Cytidine triphosphate; Dihydroxyacetone phosphate; Glycerol 3-phosphate; Hydrogen Ion; LPA(20:4(5Z,8Z,11Z,14Z)/0:0); NAD; NADH; PA(20:4(5Z,8Z,11Z,14Z)/20:4(5Z,8Z,11Z,14Z)); PG(20:4(5Z,8Z,11Z,14Z)/20:4(5Z,8Z,11Z,14Z)); PGP(20:4(5Z,8Z,11Z,14Z)/20:4(5Z,8Z,11Z,14Z)); Phosphate; Pyrophosphate; Water